1217716.3 (emmamglass/ProbioticsAndWomensHealth): Caffeine metabolism
Organism: Acinetobacter ursingii NIPH 706
10 reactions and 2 genes.
The model file names no subsystems; reactions are grouped by the subsystem or pathway that their identifiers have in BiGG, VMH, KEGG or MetaCyc, so a group may be only a fragment of its pathway.
Gene identifiers with a prefix, such as asz:ASN_2329, appear to be sequence matches in KEGG and can belong to other species.

reaction | equation | compartment | EC | gene rule | PMID
rxn07760 | 1-Methylxanthine + NADPH + O2 + H+ -> H2O + NADP + Formaldehyde + XAN | cytosol | 1.13.12.- | asz:ASN_2329 | -
rxn07746 | Caffeine + NADPH + O2 + H+ -> Theobromine + H2O + NADP + Formaldehyde | cytosol | 1.13.12.- | asz:ASN_2329 | -
rxn07763 | Theophylline + NADH + O2 + H+ -> 3-Methylxanthine + H2O + NAD + Formaldehyde | cytosol | 1.13.12.- | asz:ASN_2329 | -
rxn07745 | NADH + O2 + H+ + Caffeine -> H2O + NAD + Formaldehyde + Theobromine | cytosol | 1.13.12.-, 1.14.13.178 | asz:ASN_2329 | -
rxn07764 | NADPH + O2 + H+ + Theophylline -> H2O + NADP + Formaldehyde + 3-Methylxanthine | cytosol | 1.13.12.- | asz:ASN_2329 | -
rxn07747 | Paraxanthine + NADH + O2 + H+ -> 7-Methylxanthine + H2O + NAD + Formaldehyde | cytosol | 1.13.12.- | asz:ASN_2329 | -
7-Methylxanthine:Oxygen Oxidoreductase (Demethylating) | NADH + O2 + H+ + 7-Methylxanthine -> H2O + NAD + Formaldehyde + XAN | cytosol | 1.14.13.128 | pcaf:DSC91_007652 | -
7-Methylxanthine:Oxygen Oxidoreductase (Demethylating) | NADPH + O2 + H+ + 7-Methylxanthine -> H2O + NADP + Formaldehyde + XAN | cytosol | 1.14.13.128 | pcaf:DSC91_007652 | -
rxn07759 | NADH + O2 + H+ + 1-Methylxanthine -> H2O + NAD + Formaldehyde + XAN | cytosol | 1.13.12.- | asz:ASN_2329 | -
rxn07748 | NADPH + O2 + H+ + Paraxanthine -> H2O + NADP + Formaldehyde + 7-Methylxanthine | cytosol | 1.13.12.- | asz:ASN_2329 | -

Genes: asz:ASN_2329, pcaf:DSC91_007652